AGORA2 Streptococcus pneumoniae GA17570: Plant polysaccharide degradation
Organism: Streptococcus pneumoniae GA17570
8 reactions and 1 gene.

1. a-galactosidase (melibiose), EC 3.2.1.22
   H2O + Melibiose -> D-Galactose + D-glucose  (cytosol)
   Genes: SPAR50_RS12385
   MetaNetX MNXR93706

2. a-galactosidase (stachyose), EC 3.2.1.22
   H2O + Stachyose <-> D-Galactose + Raffinose  (cytosol)
   Genes: SPAR50_RS12385
   MetaNetX MNXR35877

3. Raffinose galactohydrolase, EC 3.2.1.22
   H2O + Raffinose -> D-Galactose + Sucrose  (cytosol)
   Genes: SPAR50_RS12385
   MetaNetX MNXR32322

4. sucrose hydrolyzing enzyme, EC 3.2.1.26
   H2O + Sucrose -> D-Fructose + D-glucose  (cytosol)
   MetaNetX MNXR93687

5. Inulin degradation by beta-2->1-fructanase
   29 H2O + Chicory inulin -> 29 D-Fructose + D-glucose  (cytosol)

6. Beta-2-1 fructan degradation, extracellular, EC 3.2.1.65
   2 H2O + Kestose (2 fru, 1 glc inulin-type fructo-oligosaccharide) -> 2 D-Fructose + D-glucose  (extracellular space)

7. Beta-2-1 fructan degradation, extracellular, EC 3.2.1.65
   4 H2O + Kestopentaose (4 fru, 1 glc inulin-type fructo-oligosaccharide) -> 4 D-Fructose + D-glucose  (extracellular space)

8. Beta-2-1 fructan degradation, extracellular, EC 3.2.1.65
   3 H2O + Kestotetraose (3 fru, 1 glc inulin-type fructo-oligosaccharide) -> 3 D-Fructose + D-glucose  (extracellular space)